Lactobacillus casei UW1 (Tjmoutinho/Lactobacillus): Lysine biosynthesis
Organism: Lacticaseibacillus casei UW1
8 reactions and 6 genes.
The model file names no subsystems; reactions are grouped by the subsystem or pathway that their identifiers have in BiGG, VMH, KEGG or MetaCyc, so a group may be only a fragment of its pathway.

- 2-Oxoglutarate + N-acetyl-LL-2,6-diaminopimelate <=> L-Glutamate + L-2-Acetamido-6-oxopimelate in the cytosol. Acetyl-L,L-diaminopimelate aminotransferase (EC 2.6.1.-), encoded by 1051660_._3_._peg_._2204 or 1051660_._3_._peg_._802.
- H2O + Acetyl-CoA + tetrahydrodipicolinate <=> CoA + L-2-Acetamido-6-oxopimelate in the cytosol. Acetyl-CoA:L-2,3,4,5-tetrahydrodipicolinate N2-acetyltransferase (EC 2.3.1.89), encoded by 1051660_._3_._peg_._70.
- H2O + N-acetyl-LL-2,6-diaminopimelate <=> Acetate + LL-2,6-Diaminopimelate in the cytosol. N6-Acetyl-LL-2,6-diaminoheptanedioate amidohydrolase (EC 3.5.1.47), encoded by 1051660_._3_._peg_._69.
- LL-2,6-Diaminopimelate <=> meso-2,6-Diaminopimelate in the cytosol. LL-2,6-Diaminoheptanedioate 2-epimerase (EC 5.1.1.7), encoded by 1051660_._3_._peg_._73.
- H+ + meso-2,6-Diaminopimelate <=> CO2 + L-Lysine in the cytosol. meso-2,6-diaminoheptanedioate carboxy-lyase (L-lysine-forming) (EC 4.1.1.20), encoded by 1051660_._3_._peg_._71.
- ATP + meso-2,6-Diaminopimelate + UDP-N-acetylmuramoyl-L-alanyl-D-glutamate => ADP + Phosphate + H+ + UDP-N-acetylmuramoyl-L-alanyl-D-gamma-glutamyl-meso-2-6-diaminopimelate in the cytosol. UDP-N-acetylmuramoyl-L-alanyl-D-glutamate:(L)-meso-2,6-diaminoheptanedioate gamma-ligase (ADP-forming) (EC 6.3.2.13), no gene assigned.
- ATP + Ala-Ala + UDP-N-acetylmuramoyl-L-alanyl-D-gamma-glutamyl-meso-2-6-diaminopimelate => ADP + Phosphate + H+ + UDP-N-acetylmuramoyl-L-alanyl-D-glutamyl-6-carboxy-L-lysyl-D-alanyl- D-alanine in the cytosol. UDP-N-acetylmuramoyl-L-alanyl-D-glutamyl-meso-2,6-diaminoheptanedioate:D-alanyl-D-alanine ligase(ADP-forming) (EC 6.3.2.10, 6.3.2.15), no gene assigned.
- L-2-Amino-6-oxopimelate => H2O + H+ + tetrahydrodipicolinate in the cytosol. rxn03012 (EC 3.5.99.-), no gene assigned.

Genes: 1051660_._3_._peg_._2204, 1051660_._3_._peg_._802, 1051660_._3_._peg_._70, 1051660_._3_._peg_._73, 1051660_._3_._peg_._69, 1051660_._3_._peg_._71